Organism: Homo sapiens
Category: Metabolite Pathway / Drug Action

Pathway: Larotrectinib Drug Metabolism Action Pathway (SMP0145213)